Path2Models BMID000000140580: Reactions with no subsystem (part 5 of 6)
Organism: Bacillus cereus (strain G9842)
757 reactions and 702 genes.

reaction | equation | compartment | EC | gene rule | PMID
MNXR63219_i | H(+) + a 2(R)-hydroperoxy fatty acid <-> CO(2) + H2O + fatty aldehyde | intracellular | - | - | -
MNXR64148_i | H2O + fatty aldehyde + NAD(+) <-> 2 H(+) + NADH(2-) + a straight chain 2,3,4-saturated fatty acid | intracellular | 1.2.1.- | MetaCyc_GI5L_3612_MONOMER | -
MNXR64149_i | diphosphate(3-) + AMP + a straight chain 2,3,4-saturated fatty acyl CoA <-> CoA + ATP + a straight chain 2,3,4-saturated fatty acid | intracellular | 6.2.1.- | MetaCyc_GI5L_885_MONOMER or MetaCyc_GI5L_1104_MONOMER or MetaCyc_GI5L_1880_MONOMER or MetaCyc_GI5L_1933_MONOMER or MetaCyc_GI5L_3686_MONOMER | -
MNXR21100_i | H(+) + NADH(2-) + 3-methoxy-4-hydroxyphenylglycolaldehyde <-> 3-methoxy-4-hydroxyphenylglycol + NAD(+) | intracellular | 1.1.1.1 | MetaCyc_GI5L_2637_MONOMER or MetaCyc_GI5L_4507_MONOMER or MetaCyc_GI5L_2156_MONOMER or MetaCyc_GI5L_2202_MONOMER | -
MNXR8926_i: Secondary_alcohol:NAD+ oxidoreductase | H(+) + NADH(2-) + ketone <-> a secondary alcohol + NAD(+) | intracellular | 1.1.1.1, 1.1.1.- | MetaCyc_GI5L_2637_MONOMER or MetaCyc_GI5L_3479_MONOMER or MetaCyc_GI5L_4507_MONOMER or MetaCyc_GI5L_2156_MONOMER or MetaCyc_GI5L_2202_MONOMER | -
RXN0-7024 | (-)-ureidoglycolate + NAD(+) <-> oxalurate + NADH(2-) + H(+) | intracellular | - | - | -
MNXR22348_i | NADH(2-) + H2O <-> (6S)-6beta-hydroxy-1,4,5,6-tetrahydronicotinamide adenine dinucleotide | intracellular | - | - | -
MNXR22914_i | H(+) + NADH(2-) + 3-methylthiopropanal <-> 3-methylthiopropanol + NAD(+) | intracellular | 1.1.1.1 | MetaCyc_GI5L_2637_MONOMER or MetaCyc_GI5L_4507_MONOMER or MetaCyc_GI5L_2156_MONOMER or MetaCyc_GI5L_2202_MONOMER | -
MNXR3956_i: 3-methyl-2-oxobutanoate:NAD+ oxidoreductase (CoA-mehtylpropanoylating) | CoA + 3-methyl-2-oxobutanoate + NAD(+) <-> NADH(2-) + CO(2) + isobutyryl-CoA | intracellular | 1.2.1.25 | MetaCyc_GI5L_4292_MONOMER | -
MNXR64034_i | a cis-delta11-C30:1-[acp] + a malonyl-[acp] <-> a cis-delta13-3-oxo-C32:1-[acp] + CO(2) + holo-[acyl-carrier protein] | intracellular | 2.3.1.41 | MetaCyc_GI5L_1173_MONOMER or MetaCyc_GI5L_1174_MONOMER | -
MNXR62024_i | H(+) + isobutyryl-CoA + FAD <-> H(+) + FADH2 + methylacrylyl-CoA | intracellular | 1.3.8.- | MetaCyc_GI5L_2464_MONOMER | -
MNXR62029_i | H2O + methylacrylyl-CoA <-> 3-hydroxy-2-methylpropanoyl-CoA(4-) | intracellular | 4.2.1.17 | MetaCyc_GI5L_892_MONOMER or MetaCyc_GI5L_2468_MONOMER or MetaCyc_GI5L_4649_MONOMER or MetaCyc_GI5L_5153_MONOMER | -
MNXR5724_i: 3-Hydroxy-2-methylpropanoyl-CoA hydrolase | H(+) + CoA + 3-hydroxy-2-isobutyrate <-> 3-hydroxy-2-methylpropanoyl-CoA(4-) + H2O | intracellular | 3.1.2.4 | - | -
MNXR22349_i | NADH(2-) + H2O <-> (6R)-6beta-hydroxy-1,4,5,6-tetrahydronicotinamide adenine dinucleotide | intracellular | - | - | -
MNXR20704_i | H2O + octanal + NAD(+) <-> 2 H(+) + NADH(2-) + octanoate | intracellular | 1.2.1.3 | MetaCyc_GI5L_2223_MONOMER or MetaCyc_GI5L_3612_MONOMER | -
MNXR22345_i | H(+) + NADH(2-) + 3-[(3aS,4S,5R,7aS)-5-hydroxy-7a-methyl-1-oxo-octahydro-1H-inden-4-yl]-3-oxopropanoyl-CoA <-> NAD(+) + 3-[(3aS,4S,5R,7aS)-5-hydroxy-7a-methyl-1-oxo-octahydro-1H-inden-4-yl]-3-hydroxypropanoyl-CoA | intracellular | 1.1.1.35 | MetaCyc_GI5L_5153_MONOMER or MetaCyc_GI5L_5467_MONOMER | -
MNXR22344_i | H2O + (2E)-3-[(3aS,4S,5R,7aS)-5-hydroxy-7a-methyl-1-oxo-octahydro-1H-inden-4-yl]prop-2-enoyl-CoA <-> 3-[(3aS,4S,5R,7aS)-5-hydroxy-7a-methyl-1-oxo-octahydro-1H-inden-4-yl]-3-hydroxypropanoyl-CoA | intracellular | 4.2.1.- | - | -
RXN-13872 | NAD(+) <-> cyclic ADP-ribose: C15H20N5O13P2 + nicotinamide | intracellular | - | - | -
RXN-13873 | cyclic ADP-ribose: C15H20N5O13P2 + H2O <-> ADP-D-ribose + H(+) | intracellular | - | - | -
MNXR61938_i | DNA + NAD(+) + (deoxynucleotides)(m) <-> AMP + beta-nicotinamide D-ribonucleotide + (deoxynucleotides)(m) | intracellular | 6.5.1.2 | MetaCyc_GI5L_334_MONOMER | -
MNXR21331_i | H(+) + NADH(2-) + 4-hydroxybenzoyl-acetyl-CoA <-> 3-(4-hydroxyphenyl)-3-hydroxy-propionyl-CoA + NAD(+) | intracellular | 1.1.1.35 | MetaCyc_GI5L_5153_MONOMER or MetaCyc_GI5L_5467_MONOMER | -
MNXR21330_i | H2O + 4-coumaroyl-CoA <-> 3-(4-hydroxyphenyl)-3-hydroxy-propionyl-CoA | intracellular | 4.2.1.17 | MetaCyc_GI5L_892_MONOMER or MetaCyc_GI5L_2468_MONOMER or MetaCyc_GI5L_4649_MONOMER or MetaCyc_GI5L_5153_MONOMER | -
RXN66-479 | phytenal: C20H38O + NAD(+) + H2O <-> phytenate: C20H37O2 + NADH(2-) + 2 H(+) | intracellular | - | MetaCyc_GI5L_3612_MONOMER | -
MNXR22320_i | H(+) + NADH(2-) + 3,24-dioxocholest-4-en-26-oyl-CoA <-> NAD(+) + 24-hydroxy-3-oxocholest-4-en-26-oyl-CoA | intracellular | 1.1.1.35 | MetaCyc_GI5L_5153_MONOMER or MetaCyc_GI5L_5467_MONOMER | -
MNXR62629_i | H(+) + NADH(2-) + 3-oxohexanoyl-CoA <-> (S)-3-hydroxyhexanoyl-CoA + NAD(+) | intracellular | 1.1.1.35 | MetaCyc_GI5L_5153_MONOMER | -
MNXR20269_i | H(+) + NADH(2-) + a D-threo-aldono-1,5-lactone <-> a D-threo-aldose + NAD(+) | intracellular | 1.1.1.122 | MetaCyc_GI5L_2845_MONOMER | -
MNXR9877_i | 2 H(+) + AMP + NMNH <-> NADH(2-) + H2O | intracellular | 3.6.1.18, 3.6.1.22, 3.6.1.9 | MetaCyc_GI5L_432_MONOMER | -
RXN66-480 | phytenate: C20H37O2 + ATP + CoA <-> phytenoyl-CoA: C41H68N7O17P3S + AMP + diphosphate(3-) | intracellular | - | MetaCyc_GI5L_885_MONOMER or MetaCyc_GI5L_1104_MONOMER or MetaCyc_GI5L_1880_MONOMER or MetaCyc_GI5L_1933_MONOMER or MetaCyc_GI5L_3686_MONOMER or MetaCyc_GI5L_4651_MONOMER | -
MNXR1543_i: ATP:2,3-dihydroxybenzoate adenylyltransferase | H(+) + ATP + 2,3-dihydroxybenzoate <-> diphosphate(3-) + 2,3-dihydroxybenzoyl 5'-adenylate(1-) | intracellular | 2.7.7.58 | MetaCyc_GI5L_2287_MONOMER | -
MNXR21147_i | AMP + 2,3-dihydroxybenzoate-VibB <-> 2,3-dihydroxybenzoyl 5'-adenylate(1-) + a VibB aryl-carrier protein | intracellular | - | - | -
MNXR21145_i | 2 H2O + dihydroxyphenyl-5-methyloxazoline-VibF + a VibB aryl-carrier protein <-> L-threonine zwitterion + 2,3-dihydroxybenzoate-VibB + a NRPS VibF | intracellular | - | - | -
MNXR21146_i | bis(3-azaniumylpropyl)azanium + 2,3-dihydroxybenzoate-VibB <-> norspermidine-2,3-dihydroxybenzoate + H2O + a VibB aryl-carrier protein | intracellular | - | - | -
MNXR21148_i | norspermidine-2,3-dihydroxybenzoate + dihydroxyphenyl-5-methyloxazoline-VibF <-> dihydroxyphenyl-5-methyloxazoline-norspermidine-2,3-dihydroxybenzoate + a NRPS VibF | intracellular | - | - | -
MNXR21149_i | vibriobactin + a NRPS VibF <-> dihydroxyphenyl-5-methyloxazoline-norspermidine-2,3-dihydroxybenzoate + dihydroxyphenyl-5-methyloxazoline-VibF | intracellular | - | - | -
MNXR2041_i | diphosphate(3-) + AMP + octanoyl-CoA(4-) <-> CoA + ATP + octanoate | intracellular | 6.2.1.2, 6.2.1.3 | MetaCyc_GI5L_885_MONOMER or MetaCyc_GI5L_1104_MONOMER or MetaCyc_GI5L_1880_MONOMER or MetaCyc_GI5L_1933_MONOMER or MetaCyc_GI5L_3686_MONOMER | -
RXN66-484 | pristanate + CoA + ATP <-> pristanoyl-CoA + diphosphate(3-) + AMP | intracellular | - | MetaCyc_GI5L_885_MONOMER or MetaCyc_GI5L_1104_MONOMER or MetaCyc_GI5L_1880_MONOMER or MetaCyc_GI5L_1933_MONOMER or MetaCyc_GI5L_3686_MONOMER | -
MNXR55353_i | diphosphate(3-) + (Z)-15-tetracosenoyl-CoA + AMP <-> CoA + ATP + nervonate | intracellular | 6.2.1.3 | MetaCyc_GI5L_885_MONOMER or MetaCyc_GI5L_1104_MONOMER or MetaCyc_GI5L_1880_MONOMER or MetaCyc_GI5L_1933_MONOMER or MetaCyc_GI5L_3686_MONOMER or MetaCyc_GI5L_4651_MONOMER | -
MNXR20176_i | a biotinylated [BCCP monomer] + diphosphate(3-) + AMP <-> a [biotin-carboxyl-carrier protein monomer] + ATP + biotin | intracellular | 6.3.4.15 | MetaCyc_GI5L_1530_MONOMER | -
MNXR14612_i | diphosphate(3-) + RNA <-> RNA + ribonucleoside triphosphate | intracellular | 2.7.7.48, 2.7.7.6 | MetaCyc_GI5L_113_MONOMER or MetaCyc_GI5L_114_MONOMER or MetaCyc_GI5L_148_MONOMER or MetaCyc_GI5L_3990_MONOMER or MetaCyc_GI5L_5463_MONOMER | -
MNXR17217_i | RNA + ribonucleoside diphosphate <-> RNA + phosphate | intracellular | 2.7.7.56, 2.7.7.8 | MetaCyc_GI5L_3926_MONOMER or MetaCyc_GI5L_4618_MONOMER | -
MNXR61660_i | RNA + H2O <-> a 3' phosphooligonucleotide + nucleoside 3'-phosphate | intracellular | 3.1.27.1, 3.1.27.5 | MetaCyc_GI5L_3363_MONOMER | -
MNXR61669_i | H2O + polynucleotide <-> a 3' phosphooligonucleotide + nucleoside 3'-phosphate | intracellular | 3.1.31.1 | MetaCyc_GI5L_5695_MONOMER or MetaCyc_GI5L_5768_MONOMER | -
MNXR56468_i: Nucleoside-2',3'-cyclic-phosphate 3'-nucleotidohydrolase | H2O + a nucleoside 2',3'-cyclic phosphate <-> H(+) + nucleoside 3'-phosphate | intracellular | 3.1.4.16 | MetaCyc_GI5L_4253_MONOMER | -
MNXR6657_i: NTP phosphohydrolase | H2O + ribonucleoside triphosphate <-> 2 H(+) + ribonucleoside diphosphate + phosphate | intracellular | 3.6.1.15, 3.6.4.13 | MetaCyc_GI5L_4617_MONOMER | -
MNXR38000_i | ribonucleoside diphosphate + an uncharged tRNA <-> a tRNA precursor with a short 3' extension + phosphate | intracellular | 2.7.7.56 | MetaCyc_GI5L_4618_MONOMER | -
MNXR19665_i | a tRNA precursor with a 5' extension and a short 3' extension <-> a single-stranded RNA + a tRNA precursor with a short 3' extension | intracellular | 3.1.26.5 | MetaCyc_GI5L_3363_MONOMER or MetaCyc_GI5L_5630_MONOMER | -
MNXR19663_i | RNase III mRNA processing substrate <-> RNase III processing product mRNA + 2 a single-stranded RNA | intracellular | 3.1.26.3 | MetaCyc_GI5L_3363_MONOMER or MetaCyc_GI5L_3969_MONOMER | -
MNXR19661_i | RNase E degradation substrate mRNA <-> a single-stranded RNA | intracellular | 3.1.26.12 | MetaCyc_GI5L_3363_MONOMER | -
MNXR24321_i | RNase E mRNA processing substrate <-> RNase E processing product mRNA + a single-stranded RNA | intracellular | 3.1.26.12 | MetaCyc_GI5L_3363_MONOMER | -
MNXR24308_i | a tRNA precursor with a 5' extension <-> a single-stranded RNA + an uncharged tRNA | intracellular | 3.1.26.5 | MetaCyc_GI5L_3363_MONOMER or MetaCyc_GI5L_5630_MONOMER | -
MNXR24322_i | 5S rRNA + 2 a single-stranded RNA <-> 9S rRNA | intracellular | 3.1.26.12 | MetaCyc_GI5L_3363_MONOMER | -
MNXR24323_i | RNase G degradation substrate mRNA <-> 2 a single-stranded RNA | intracellular | 3.1.26.12 | MetaCyc_GI5L_3363_MONOMER | -
MNXR38002_i | a tRNA precursor with a short 3' extension <-> an uncharged tRNA + a nucleoside monophosphate | intracellular | 3.1.13.5 | - | -
RXN0-7023 | RNase R degradation substrate RNA: + H2O <-> a nucleoside monophosphate + a diribonucleotide: | intracellular | - | MetaCyc_GI5L_5246_MONOMER | -
MNXR61655_i | H2O + a RNA-DNA hybrid <-> DNA + a nucleoside monophosphate | intracellular | 3.1.26.4 | MetaCyc_GI5L_1594_MONOMER or MetaCyc_GI5L_3957_MONOMER | -
MNXR36846_i | DNA <-> DNA + a nucleoside monophosphate | intracellular | 3.1.11.2 | MetaCyc_GI5L_3807_MONOMER | -
MNXR36848_i | a nucleoside monophosphate <-> RNase II degradation substrate mRNA | intracellular | 3.1.13.1 | MetaCyc_GI5L_3363_MONOMER | -
MNXR37948_i | DNA <-> a nucleoside monophosphate | intracellular | 3.1.11.- | MetaCyc_GI5L_2296_MONOMER or MetaCyc_GI5L_4276_MONOMER | -
MNXR37998_i | a tRNA precursor with a 5' extension and a long 3' trailer <-> a tRNA precursor with a 5' extension and a short 3' extension + a nucleoside monophosphate | intracellular | 3.1.13.1 | MetaCyc_GI5L_3363_MONOMER | -
MNXR37999_i | ribonucleoside diphosphate + a tRNA precursor with a 5' extension <-> a tRNA precursor with a 5' extension and a short 3' extension + phosphate | intracellular | 2.7.7.56 | MetaCyc_GI5L_4618_MONOMER | -
MNXR24313_i | a polycistronic tRNA precursor <-> a tRNA precursor with a 5' extension and a short 3' extension + a polycistronic tRNA precursor | intracellular | 3.1.26.12 | MetaCyc_GI5L_3363_MONOMER | -
MNXR38001_i | a tRNA precursor with a 5' extension and a short 3' extension <-> a tRNA precursor with a 5' extension + a nucleoside monophosphate | intracellular | 3.1.13.5 | - | -
MNXR37944_i | a tRNA precursor with a 5' extension and a long 3' trailer <-> a tRNA precursor with a 5' extension + a nucleoside monophosphate | intracellular | 3.1.13.1 | MetaCyc_GI5L_5246_MONOMER | -
MNXR36394_i: 5'-ribonucleotide phosphohydrolase | H2O + a nucleoside monophosphate <-> ribonucleoside + phosphate | intracellular | 3.1.3.31, 3.1.3.5 | MetaCyc_GI5L_3181_MONOMER or MetaCyc_GI5L_3748_MONOMER or MetaCyc_GI5L_4230_MONOMER or MetaCyc_GI5L_4636_MONOMER or MetaCyc_GI5L_5128_MONOMER | -
MNXR61637_i | H2O + single-stranded DNA <-> a single-stranded oligodeoxyribonucleotide + a nucleoside monophosphate | intracellular | 3.1.11.6 | MetaCyc_GI5L_4310_MONOMER or MetaCyc_GI5L_4311_MONOMER | -
MNXR62054_i | H2O + a dinucleotide (nucleic acid) <-> 2 H(+) + 2 a nucleoside monophosphate | intracellular | 3.6.1.9 | MetaCyc_GI5L_432_MONOMER | -
MNXR24306_i | a polycistronic tRNA precursor <-> a polycistronic tRNA precursor + a tRNA precursor with a 5' extension and a long 3' trailer | intracellular | 3.1.26.12 | MetaCyc_GI5L_3363_MONOMER | -
MNXR61738_i | DNA + an alkylated nucleobase <-> an alkylated DNA + H2O | intracellular | 3.2.2.21 | MetaCyc_GI5L_880_MONOMER or MetaCyc_GI5L_3810_MONOMER | -
MNXR36914_i | DNA + 2,6-diamino-5-formamido-4-hydroxypyrimidine <-> a DNA containing ring-opened 7-methylguanine + H2O | intracellular | 3.2.2.23 | MetaCyc_GI5L_4709_MONOMER | -
MNXR59141_i: Deoxynucleoside triphosphate:DNA deoxynucleotidyltransferase | 2'-deoxyribonucleoside triphosphate + DNA <-> diphosphate(3-) + DNA | intracellular | 2.7.7.31, 2.7.7.49, 2.7.7.7 | MetaCyc_GI5L_948_MONOMER or MetaCyc_GI5L_739_MONOMER or MetaCyc_GI5L_3505_MONOMER or MetaCyc_GI5L_5357_MONOMER or MetaCyc_GI5L_1535_MONOMER or MetaCyc_GI5L_2296_MONOMER or MetaCyc_GI5L_3670_MONOMER or MetaCyc_GI5L_4276_MONOMER or MetaCyc_GI5L_5680_MONOMER or MetaCyc_GI5L_5708_MONOMER or MetaCyc_GI5L_5758_MONOMER or MetaCyc_GI5L_5850_MONOMER or MetaCyc_GI5L_5977_MONOMER or MetaCyc_GI5L_2_MONOMER or MetaCyc_GI5L_25_MONOMER or MetaCyc_GI5L_38_MONOMER or MetaCyc_GI5L_2669_MONOMER or MetaCyc_GI5L_3937_MONOMER or MetaCyc_GI5L_4459_MONOMER or MetaCyc_GI5L_4710_MONOMER or MetaCyc_GI5L_4728_MONOMER | -
MNXR61647_i | H2O + DNA <-> a 5'-phospho terminated DNA + a 3'-hydroxy terminated DNA | intracellular | 3.1.21.7 | MetaCyc_GI5L_46_MONOMER or MetaCyc_GI5L_223_MONOMER | -
MNXR63945_i | H(+) + diphosphate(3-) + GTP <-> H(+) + guanosine 3'-diphosphate 5'-triphosphate + H2O | intracellular | 3.1.7.2 | MetaCyc_GI5L_4544_MONOMER | -
MNXR64146_i | diphosphate(3-) + AMP + a (R)-2-hydroxy straight chain 2,3,4-saturated fatty acyl CoA <-> CoA + ATP + a (R)-2-hydroxy straight chain 2,3,4-saturated fatty acid | intracellular | 6.2.1.- | - | -
MNXR4373_i: diphosphate phosphohydrolase | H(+) + 2 phosphate <-> diphosphate(3-) + H2O | intracellular | 3.6.1.1 | MetaCyc_GI5L_2817_MONOMER | -
MNXR63935_i | Dimethylallyl diphosphate + polynucleotide <-> diphosphate(3-) + a tRNA containing N6-dimethylallyladenosine | intracellular | 2.5.1.75 | MetaCyc_GI5L_3778_MONOMER | -
MNXR24844_i | ATP + a tRNA precursor + 2 CTP(3-) <-> 3 diphosphate(3-) + a tRNA containing a 3' CCA end | intracellular | 2.7.7.72 | MetaCyc_GI5L_1529_MONOMER | -
MNXR63860_i | H(+) + MoO2-molybdopterin cofactor + GTP <-> diphosphate(3-) + Mo(VI)-molybdopterin guanine dinucleotide | intracellular | 2.7.7.77 | MetaCyc_GI5L_4884_MONOMER | -
RXN66-483 | a 2-methyl branched 2,3,4-saturated fatty acid: + CoA + ATP <-> a 2-methyl branched 2,3,4-saturated fatty acyl-CoA: + diphosphate(3-) + AMP | intracellular | - | MetaCyc_GI5L_885_MONOMER or MetaCyc_GI5L_1104_MONOMER or MetaCyc_GI5L_1880_MONOMER or MetaCyc_GI5L_1933_MONOMER or MetaCyc_GI5L_3686_MONOMER or MetaCyc_GI5L_4651_MONOMER | -
MNXR63196_i | 2 H(+) + diphosphate(3-) + AMP + a [tRNAIle2]-2-lysidine34 <-> a [tRNAIle2]-cytidine34 + ATP + L-lysinium(1+) | intracellular | 6.3.4.19 | MetaCyc_GI5L_72_MONOMER | -
MNXR2015_i | diphosphate(3-) + AMP + linoleoyl-CoA(4-) <-> CoA + linoleate + ATP | intracellular | 6.2.1.3 | MetaCyc_GI5L_885_MONOMER or MetaCyc_GI5L_1104_MONOMER or MetaCyc_GI5L_1880_MONOMER or MetaCyc_GI5L_1933_MONOMER or MetaCyc_GI5L_3686_MONOMER or MetaCyc_GI5L_4651_MONOMER | -
MNXR64141_i | diphosphate(3-) + AMP + a 3-methyl-branched 2,3,4-saturated fatty acyl-CoA <-> CoA + ATP + a 3-methyl-branched 2,3,4-saturated fatty acid | intracellular | 6.2.1.- | MetaCyc_GI5L_885_MONOMER or MetaCyc_GI5L_1104_MONOMER or MetaCyc_GI5L_1880_MONOMER or MetaCyc_GI5L_1933_MONOMER or MetaCyc_GI5L_3686_MONOMER or MetaCyc_GI5L_4651_MONOMER | -
MNXR22988_i | diphosphate(3-) + AMP + acyl-CoA <-> CoA + ATP + oleate | intracellular | 6.2.1.3 | MetaCyc_GI5L_885_MONOMER or MetaCyc_GI5L_1104_MONOMER or MetaCyc_GI5L_1880_MONOMER or MetaCyc_GI5L_1933_MONOMER or MetaCyc_GI5L_3686_MONOMER or MetaCyc_GI5L_4651_MONOMER | -
MNXR22237_i | H2O + an all-trans-retinyl ester <-> oleate + all-trans-retinol | intracellular | 3.1.1.1 | MetaCyc_GI5L_2717_MONOMER or MetaCyc_GI5L_3701_MONOMER or MetaCyc_GI5L_5247_MONOMER | -
MNXR2010_i | diphosphate(3-) + AMP + oleoyl-CoA(4-) <-> CoA + ATP + oleate | intracellular | 6.2.1.3 | MetaCyc_GI5L_885_MONOMER or MetaCyc_GI5L_1104_MONOMER or MetaCyc_GI5L_1880_MONOMER or MetaCyc_GI5L_1933_MONOMER or MetaCyc_GI5L_3686_MONOMER or MetaCyc_GI5L_4651_MONOMER | -
MNXR62383_i | Geranylgeranyl diphosphate + 3 Isopentenyl diphosphate <-> 3 diphosphate(3-) + all-trans-Heptaprenyl diphosphate | intracellular | 2.5.1.- | MetaCyc_GI5L_1505_MONOMER | -
MNXR22341_i | diphosphate(3-) + AMP + 3-[(3aS,4S,7aS)-7a-methyl-1,5-dioxo-octahydro-1H-inden-4-yl]propanoyl-CoA <-> CoA + ATP + 9,17-dioxo-1,2,3,4,10,19-hexanorandrostan-5-oate | intracellular | 6.2.1.3 | MetaCyc_GI5L_885_MONOMER or MetaCyc_GI5L_1104_MONOMER or MetaCyc_GI5L_1880_MONOMER or MetaCyc_GI5L_1933_MONOMER or MetaCyc_GI5L_3686_MONOMER or MetaCyc_GI5L_4651_MONOMER | -
MNXR20784_i | H(+) + canavaninosuccinate + diphosphate(3-) + AMP <-> O-ureidohomoserine + ATP + L-aspartate(1-) | intracellular | 6.3.4.5 | MetaCyc_GI5L_4754_MONOMER | -
MNXR36924_i | an L-amino acid + L-aspartate(1-) <-> a dipetide with aspartate at N-terminal + H2O | intracellular | 3.4.13.21 | MetaCyc_GI5L_4831_MONOMER | -
MNXR55347_i | diphosphate(3-) + AMP + α-linolenoyl-CoA <-> CoA + ATP + alpha-linolenate | intracellular | 6.2.1.3 | MetaCyc_GI5L_885_MONOMER or MetaCyc_GI5L_1104_MONOMER or MetaCyc_GI5L_1880_MONOMER or MetaCyc_GI5L_1933_MONOMER or MetaCyc_GI5L_3686_MONOMER or MetaCyc_GI5L_4651_MONOMER | -
MNXR62670_i | 2 H(+) + 3-oxocholest-4-en-26-oate + CoA + ATP <-> diphosphate(3-) + AMP + 3-oxocholest-4-en-26-oyl-CoA | intracellular | 6.2.1.3 | MetaCyc_GI5L_885_MONOMER or MetaCyc_GI5L_1104_MONOMER or MetaCyc_GI5L_1880_MONOMER or MetaCyc_GI5L_1933_MONOMER or MetaCyc_GI5L_3686_MONOMER or MetaCyc_GI5L_4651_MONOMER | -
MNXR63932_i | H(+) + a 1,2-diacylglycerol-3-phosphate + CTP(3-) <-> diphosphate(3-) + a CDP-2,3,4-saturated-diacylglycerol | intracellular | 2.7.7.41 | MetaCyc_GI5L_3941_MONOMER | -
MNXR62726_i | diphosphate(3-) + AMP + eicosapentaenoyl-CoA <-> CoA + all-cis-5,8,11,14,17-icosapentaenoate + ATP | intracellular | 6.2.1.3 | MetaCyc_GI5L_885_MONOMER or MetaCyc_GI5L_1104_MONOMER or MetaCyc_GI5L_1880_MONOMER or MetaCyc_GI5L_1933_MONOMER or MetaCyc_GI5L_3686_MONOMER or MetaCyc_GI5L_4651_MONOMER | -
MNXR8314_i: ATP:nucleoside-diphosphate phosphotransferase | H(+) + ATP + ribonucleoside diphosphate <-> ribonucleoside triphosphate + ADP | intracellular | 2.7.4.6 | MetaCyc_GI5L_1508_MONOMER | -
MNXR7457_i: 2'-Deoxyribonucleoside diphosphate:oxidized-thioredoxin 2'-oxidoreductase | thioredoxin + ribonucleoside diphosphate <-> thioredoxin disulfide + H2O + 2'-deoxyribonucleoside diphosphate | intracellular | 1.17.4.1 | MetaCyc_GI5L_1348_MONOMER or MetaCyc_GI5L_1349_MONOMER | -
MNXR64198_i | thioredoxin <-> thioredoxin disulfide + 2 e(-) | intracellular | - | - | -
MNXR63596_i | thioredoxin + a protein-L-methionine-(S)-S-oxide <-> thioredoxin disulfide + H2O + L-methionine zwitterion | intracellular | 1.8.4.11 | MetaCyc_GI5L_1784_MONOMER or MetaCyc_GI5L_5564_MONOMER | -
MNXR5047_i | H2O + thiamine(1+) monophosphate(2-) <-> thiamine(1+) + phosphate | intracellular | 3.1.3.2 | - | -
MNXR57101_i | H(+) + AMP + Thiamine diphosphate <-> ATP + thiamine(1+) | intracellular | 2.7.6.2 | MetaCyc_GI5L_3979_MONOMER | -
MNXR21263_i | a pentaglycine cross-bridge of peptidoglycan + a protein with NXTN motif <-> a protein with NXTN + glycine | intracellular | 3.4.22.71 | MetaCyc_GI5L_4667_MONOMER | -
MNXR22261_i | H(+) + 2-iminoacetate + hydrogen peroxide <-> glycine + dioxygen | intracellular | 1.4.3.19 | MetaCyc_GI5L_2827_MONOMER or MetaCyc_GI5L_748_MONOMER | -
RXN-13907 | L-phenylalanine + 10-formyltetrahydrofolate(2-) + dioxygen <-> L-tyrosine zwitterion + 10-formyltetrahydrofolate-4a-carbinolamine: C20H21N7O8 | intracellular | - | MetaCyc_GI5L_4494_MONOMER | -
MNXR4244_i: L-phenylalanine,tetrahydrobiopterin:oxygen oxidoreductase(4-hydroxylating) | 5,6,7,8-tetrahydrobiopterin + dioxygen + L-phenylalanine <-> 4a-hydroxytetrahydrobiopterin + L-tyrosine zwitterion | intracellular | 1.14.16.1 | MetaCyc_GI5L_4494_MONOMER | -
RXN-13908 | 10-formyltetrahydrofolate-4a-carbinolamine: C20H21N7O8 <-> q-10-formyldihydrofolate: C20H19N7O7 + H2O | intracellular | - | MetaCyc_GI5L_4495_MONOMER | -
MNXR37809_i | 2 H(+) + dioxygen + L-tryptophan zwitterion <-> N-formylkynurenine | intracellular | 1.13.11.11, 1.13.11.52 | MetaCyc_GI5L_2745_MONOMER | -
MNXR22215_i | 2 Fe(2+) + 2 dioxygen <-> 2 Fe(3+) + 2 superoxide | intracellular | - | - | -
MNXR4893_i: superoxide:superoxide oxidoreductase | 2 H(+) + 2 superoxide <-> hydrogen peroxide + dioxygen | intracellular | 1.15.1.1 | MetaCyc_GI5L_1461_MONOMER or MetaCyc_GI5L_4408_MONOMER or MetaCyc_GI5L_5053_MONOMER or MetaCyc_GI5L_5573_MONOMER | -
RXN-13836 | a 7-hydroxy-long-chain acyl-[acp]: + a reduced flavodoxin + dioxygen <-> a 7,8-dihydroxy-long-chain acyl-[acp]: + an oxidized flavodoxin + H2O | intracellular | - | - | -
MNXR63782_i | H2O + dioxygen + monoamine <-> hydrogen peroxide + aldehyde + an alkylamine | intracellular | 1.4.3.4 | MetaCyc_GI5L_1863_MONOMER or MetaCyc_GI5L_1988_MONOMER | -
MNXR62280_i | H2O + dioxygen + 5-MeOT <-> NH4(+) + hydrogen peroxide + 5-methoxyindoleacetaldehyde | intracellular | 1.4.3.4 | MetaCyc_GI5L_1863_MONOMER or MetaCyc_GI5L_1988_MONOMER | -
MNXR49349_i | H2O + a [protein]-L-arginine <-> NH4(+) + a [protein]-L-citrulline | intracellular | 3.5.3.15 | MetaCyc_GI5L_3514_MONOMER | -
MNXR61343_i: L-glutamate:ferredoxin oxidoreductase (deaminating) | 3 H(+) + NH4(+) + 2 reduced ferredoxin + 2-oxoglutarate <-> 2 oxidized ferredoxin + H2O + L-glutamate | intracellular | 1.4.7.1 | MetaCyc_GI5L_506_MONOMER or MetaCyc_GI5L_3705_MONOMER | -
MNXR56779_i: hydrogen:ferredoxin oxidoreductase | 2 H(+) + reduced ferredoxin <-> oxidized ferredoxin + H2 | intracellular | 1.12.7.2, 1.12.99.- | - | -
MNXR37935_i | a 5,10-methylene-tetrahydrofolate + ATP + L-glutamate <-> a 5,10-methylene-tetrahydrofolate + ADP + phosphate | intracellular | 6.3.2.17 | MetaCyc_GI5L_4593_MONOMER | -
MNXR37110_i | ATP + an N10-formyl-tetrahydrofolate + L-glutamate <-> ADP + an N10-formyl-tetrahydrofolate + phosphate | intracellular | 6.3.2.17 | MetaCyc_GI5L_4593_MONOMER | -
MNXR63001_i | L-glutamate + N-acetylglutaminylglutamine amide <-> L-glutamine zwitterion + N-acetylglutaminylglutamine | intracellular | - | MetaCyc_GI5L_16_MONOMER | -
MNXR63000_i | H(+) + CoA + H2O + N-acetylglutaminylglutamine <-> acetyl-CoA(4-) + 2 L-glutamine zwitterion | intracellular | - | - | -
MNXR22346_i | H2O + 3-[(3aS,4S,5R,7aS)-5-hydroxy-7a-methyl-1-oxo-octahydro-1H-inden-4-yl]-3-oxopropanoyl-CoA <-> H(+) + 3-[(3aS,4S,5R,7aS)-5-hydroxy-7a-methyl-1-oxo-octahydro-1H-indene-4-carboxylate + acetyl-CoA(4-) | intracellular | 3.1.2.- | - | -
MNXR63213_i | CoA + 3-oxoadipyl-CoA(5-) <-> acetyl-CoA(4-) + succinyl-CoA | intracellular | 2.3.1.174 | MetaCyc_GI5L_5468_MONOMER | -
MNXR63875_i | a biotinylated [BCCP dimer] + malonyl-CoA <-> a carboxylated-biotinylated [BCCP dimer] + acetyl-CoA(4-) | intracellular | 6.4.1.2 | MetaCyc_GI5L_4315_MONOMER or MetaCyc_GI5L_4724_MONOMER or MetaCyc_GI5L_4725_MONOMER | -
MNXR61995_i | CoA + 3-oxo-fatty acyl-CoA(4-) <-> acetyl-CoA(4-) + a 2,3,4-saturated fatty acyl CoA | intracellular | 2.3.1.16 | MetaCyc_GI5L_5152_MONOMER | -
MNXR59040_i: pyridoxal 5'-phosphate synthase (glutamine hydrolyzing) | H(+) + pyridoxal 5'-phosphate + 3 H2O + L-glutamate + phosphate <-> L-glutamine zwitterion + D-glyceraldehyde 3-phosphate + D-ribose 5-phosphate | intracellular | 4.3.3.6 | MetaCyc_GI5L_15_MONOMER | -
MNXR56715_i: ammonia:acceptor oxidoreductase | AH2 + hydroxylamine <-> NH4(+) + H2O + an oxidized electron acceptor | intracellular | 1.7.99.1 | MetaCyc_GI5L_3465_MONOMER | -
MNXR22554_i | H(+) + urea + L-canaline <-> L-canavanine + H2O | intracellular | 3.5.3.1 | MetaCyc_GI5L_176_MONOMER | -
MNXR22505_i | L-canavanine + fumarate(2-) <-> canavaninosuccinate | intracellular | 4.3.2.1 | MetaCyc_GI5L_3607_MONOMER or MetaCyc_GI5L_4753_MONOMER | -
MNXR62894_i | H(+) + 3-oxo-fatty acyl-CoA(4-) + NADPH <-> NADP(+) + a (3R)-3-hydroxyacyl-CoA | intracellular | 1.1.1.36 | MetaCyc_GI5L_1311_MONOMER | -
MNXR22956_i | a cis-2-enoyl-CoA + H2O <-> a (3R)-3-hydroxyacyl-CoA | intracellular | 4.2.1.17 | MetaCyc_GI5L_892_MONOMER or MetaCyc_GI5L_2468_MONOMER or MetaCyc_GI5L_4649_MONOMER or MetaCyc_GI5L_5153_MONOMER | -
MNXR64075_i | H(+) + a cis,cis-delta11,23-3-oxo-C42:2-[acp] + NADPH <-> a cis,cis-delta11,23-3-hydroxyC42:2-[acp] + NADP(+) | intracellular | 1.1.1.100 | MetaCyc_GI5L_1079_MONOMER or MetaCyc_GI5L_2406_MONOMER or MetaCyc_GI5L_3971_MONOMER | -
MNXR52112_i | succinate(2-) + a menaquinone <-> a menaquinol + fumarate(2-) | intracellular | 1.3.5.4 | MetaCyc_GI5L_4642_MONOMER | -